Pathway: Glycerolipid metabolism - Gordonia sp. SMJS1
KEGG pathway gos00561
Organism: Gordonia sp. SMJS1 (Prokaryotes > Bacteria > Actinomycetota > Gordonia)
Projected from a reference pathway through KEGG orthologs, so not all of it need apply to this organism.
Only part of this genome's gene assignments is listed here.
Class: Metabolism > Lipid metabolism

Reactions:
  1,2-Diacyl-sn-glycerol => Triacylglycerol. Triacylglycerol + CoA <=> 1,2-Diacyl-sn-glycerol + Acyl-CoA (R02251, EC 2.3.1.20). Catalysed by diacylglycerol O-acyltransferase / trehalose O-mycolyltransferase / mycolyltransferase Ag85: QAD21_01350, QAD21_06785.
  Glycerol => sn-Glycerol 3-phosphate. ATP + Glycerol <=> ADP + sn-Glycerol 3-phosphate (R00847, EC 2.7.1.30). Catalysed by glycerol kinase: glpK (QAD21_08460).
  D-Glyceraldehyde <=> D-Glycerate. D-Glyceraldehyde + NAD+ + H2O <=> D-Glycerate + NADH + H+ (R01752, EC 1.2.1.3). Catalysed by aldehyde dehydrogenase (NAD+): QAD21_04330, QAD21_07620, QAD21_18760, QAD21_20610.
  D-Glycerate => 2-Phospho-D-glycerate. D-Glycerate + ATP <=> 2-Phospho-D-glycerate + ADP (R08572, EC 2.7.1.165). Catalysed by glycerate 2-kinase: QAD21_21750.
